Cardiolipin Biosynthesis CL(i-13:0/i-12:0/i-20:0/i-22:0) (SMP0057151, PW058072)

Organism: Homo sapiens
Category: Disease

Reactions and transport:
1. NADH + Dihydroxyacetone phosphate + Hydrogen Ion => NAD + Glycerol 3-phosphate; catalysed by Glycerol-3-phosphate dehydrogenase [NAD(+)], cytoplasmic (GPD1)
2. Isotridecanoyl-CoA + Glycerol 3-phosphate => Coenzyme A + LPA(i-13:0/0:0); catalysed by Glycerol-3-phosphate acyltransferase 1, mitochondrial (GPAM)
3. LPA(i-13:0/0:0) + Isododecanoyl-CoA => Coenzyme A + PA(i-13:0/i-12:0); catalysed by 1-acyl-sn-glycerol-3-phosphate acyltransferase epsilon (AGPAT5)
4. Cytidine triphosphate + PA(i-13:0/i-12:0) => CDP-DG(i-13:0/i-12:0) + Pyrophosphate; catalysed by Phosphatidate cytidylyltransferase 2 (CDS2); EC 2.7.7.41
5. CDP-DG(i-13:0/i-12:0) + Glycerol 3-phosphate => Cytidine monophosphate + PGP(i-13:0/i-12:0); catalysed by CDP-diacylglycerol--glycerol-3-phosphate 3-phosphatidyltransferase, mitochondrial (PGS1); EC 2.7.8.5
6. Water + PGP(i-13:0/i-12:0) => PG(i-13:0/i-12:0) + Phosphate; catalysed by Phosphatidylglycerophosphatase and protein-tyrosine phosphatase 1 (PTPMT1)
7. CDP-DG(i-20:0/i-22:0) + PG(i-13:0/i-12:0) => Cytidine monophosphate + CL(i-13:0/i-12:0/i-20:0/i-22:0); catalysed by Cardiolipin synthase (CRLS1)

Linked pathways:
Glycolysis via Dihydroxyacetone phosphate

Proteins:
Phosphatidate cytidylyltransferase 2 (CDS2, O95674); Cardiolipin synthase (CRLS1, Q9UJA2); CDP-diacylglycerol--glycerol-3-phosphate 3-phosphatidyltransferase, mitochondrial (PGS1, Q32NB8); Glycerol-3-phosphate acyltransferase 1, mitochondrial (GPAM, Q9HCL2); Glycerol-3-phosphate dehydrogenase [NAD(+)], cytoplasmic (GPD1, P21695); Phosphatidylglycerophosphatase and protein-tyrosine phosphatase 1 (PTPMT1, Q8WUK0); 1-acyl-sn-glycerol-3-phosphate acyltransferase epsilon (AGPAT5, Q9NUQ2)

Metabolites:
CDP-DG(i-13:0/i-12:0); CDP-DG(i-20:0/i-22:0); CL(i-13:0/i-12:0/i-20:0/i-22:0); Coenzyme A; Cytidine monophosphate; Cytidine triphosphate; Dihydroxyacetone phosphate; Glycerol 3-phosphate; Hydrogen Ion; Isododecanoyl-CoA; Isotridecanoyl-CoA; LPA(i-13:0/0:0); NAD; NADH; PA(i-13:0/i-12:0); PG(i-13:0/i-12:0); PGP(i-13:0/i-12:0); Phosphate; Pyrophosphate; Water

Description:
Cardiolipin (CL) is an important component of the inner mitochondrial membrane where it constitutes about 20% of the total lipid composition. It is essential for the optimal function of numerous enzymes that are involved in mitochondrial energy metabolism. (Wikipedia) Cardiolipin biosynthesis occurs mainly in the mitochondria, but there also exists an alternative synthesis route for CDP-diacylglycerol that takes place in the endoplasmic reticulum. This second route may supplement this pathway. All membrane-localized enzymes are coloured dark green in the image. First, dihydroxyacetone phosphate (or glycerone phosphate) from glycolysis is used by the cytosolic enzyme glycerol-3-phosphate dehydrogenase [NAD(+)] to synthesize sn-glycerol 3-phosphate. Second, the mitochondrial outer membrane enzyme glycerol-3-phosphate acyltransferase esterifies an acyl-group to the sn-1 position of sn-glycerol 3-phosphate to form 1-acyl-sn-glycerol 3-phosphate (lysophosphatidic acid or LPA). Third, the enzyme 1-acyl-sn-glycerol-3-phosphate acyltransferase converts LPA into phosphatidic acid (PA or 1,2-diacyl-sn-glycerol 3-phosphate) by esterifying an acyl-group to the sn-2 position of the glycerol backbone. PA is then transferred to the inner mitochondrial membrane to continue cardiolipin synthesis. Fourth, magnesium-dependent phosphatidate cytidylyltransferase catalyzes the conversion of PA into CDP-diacylglycerol. Fifth, CDP-diacylglycerol--glycerol-3-phosphate 3-phosphatidyltransferase synthesizes phosphatidylglycerophosphate (PGP). Sixth, phosphatidylglycerophosphatase and protein-tyrosine phosphatase dephosphorylates PGP to form phosphatidylglycerol (PG). Last, cardiolipin synthase catalyzes the synthesis of cardiolipin by transferring a phosphatidyl group from a second CDP-diacylglycerol to PG. It requires a divalent metal cation cofactor. Newly synthesized cardiolipins undergo remodeling, a process carried out by the enzyme tafazzin. A mutated tafazzin gene disrupts this post-synthetic remodeling and causes Barth syndrome (BTHS), an X-linked human disease (PMID: 16973164). BTHS patients seem to lack acyl specificity and consequently, many potential cardiolipin species can exist (PMID: 16226238).

References:
PMID 16678169, PMID 21173190, PMID 22409430, PMID 18238778, PMID 16460752, PMID 24549054, PMID 7772607, PMID 14702039, PMID 17974005